Pathway: Folate biosynthesis - Campylobacter subantarcticus LMG 24377
KEGG pathway csf00790
Organism: Campylobacter subantarcticus LMG 24377 (Prokaryotes > Bacteria > Campylobacterota > Campylobacter)
The steps and any description are KEGG's general ones. This genome's genes are matched to them by orthology.
Class: Metabolism > Metabolism of cofactors and vitamins

[PreQ1 biosynthesis, GTP => 7-Aminomethyl-7-deazaguanine (module M00988, complete in this genome)]
1. GTP => Formamidopyrimidine nucleoside triphosphate. GTP + H2O <=> Formamidopyrimidine nucleoside triphosphate (R00428, EC 3.5.4.16). Catalysed by GTP cyclohydrolase IA: folE (CSUB8523_1786); GTP cyclohydrolase I: CSUB8523_1271.
2. Formamidopyrimidine nucleoside triphosphate => 2,5-Diaminopyrimidine nucleoside triphosphate. Formamidopyrimidine nucleoside triphosphate + H2O <=> 2,5-Diaminopyrimidine nucleoside triphosphate + Formate (R05046, EC 3.5.4.16). Catalysed by GTP cyclohydrolase IA: folE; GTP cyclohydrolase I: CSUB8523_1271.
3. 2,5-Diaminopyrimidine nucleoside triphosphate <=> 2,5-Diamino-6-(5'-triphosphoryl-3',4'-trihydroxy-2'-oxopentyl)-amino-4-oxopyrimidine (R05048, EC 3.5.4.16). Catalysed by GTP cyclohydrolase IA: folE; GTP cyclohydrolase I: CSUB8523_1271.
4. 2,5-Diamino-6-(5'-triphosphoryl-3',4'-trihydroxy-2'-oxopentyl)-amino-4-oxopyrimidine => 7,8-Dihydroneopterin 3'-triphosphate. 7,8-Dihydroneopterin 3'-triphosphate + H2O <=> 2,5-Diamino-6-(5'-triphosphoryl-3',4'-trihydroxy-2'-oxopentyl)-amino-4-oxopyrimidine (R04639, EC 3.5.4.16). Catalysed by GTP cyclohydrolase IA: folE; GTP cyclohydrolase I: CSUB8523_1271.
5. 7,8-Dihydroneopterin 3'-triphosphate => 6-Carboxy-5,6,7,8-tetrahydropterin. 7,8-Dihydroneopterin 3'-triphosphate + H2O <=> 6-Carboxy-5,6,7,8-tetrahydropterin + Acetaldehyde + Triphosphate (R09959, EC 4.1.2.50). Catalysed by 6-pyruvoyltetrahydropterin/6-carboxytetrahydropterin synthase: queD (CSUB8523_1711).
6. 6-Carboxy-5,6,7,8-tetrahydropterin => 7-Carboxy-7-carbaguanine. 6-Carboxy-5,6,7,8-tetrahydropterin <=> 7-Carboxy-7-carbaguanine + Ammonia (R10002, EC 4.3.99.3). Catalysed by 7-carboxy-7-deazaguanine synthase: queE (CSUB8523_1712).
7. 7-Carboxy-7-carbaguanine => 7-Cyano-7-carbaguanine. 2 ATP + Ammonia + 7-Carboxy-7-carbaguanine <=> 2 AMP + 2 Diphosphate + 7-Cyano-7-carbaguanine (R09978, EC 6.3.4.20). Catalysed by 7-cyano-7-deazaguanine synthase: queC (CSUB8523_0863).
8. 7-Cyano-7-carbaguanine => 7-Aminomethyl-7-carbaguanine. 7-Aminomethyl-7-carbaguanine + 2 NADP+ <=> 7-Cyano-7-carbaguanine + 2 NADPH + 2 H+ (R07605, EC 1.7.1.13). Catalysed by 7-cyano-7-deazaguanine reductase: queF (CSUB8523_0006).

[Molybdenum cofactor biosynthesis, GTP => molybdenum cofactor (module M00880, complete in this genome)]
1. GTP => (8S)-3',8-Cyclo-7,8-dihydroguanosine 5'-triphosphate. GTP + S-Adenosyl-L-methionine + Reduced acceptor <=> (8S)-3',8-Cyclo-7,8-dihydroguanosine 5'-triphosphate + 5'-Deoxyadenosine + L-Methionine + Acceptor (R09394, EC 4.1.99.22). Catalysed by GTP 3',8-cyclase: moaA (CSUB8523_1713).
2. (8S)-3',8-Cyclo-7,8-dihydroguanosine 5'-triphosphate => Precursor Z. (8S)-3',8-Cyclo-7,8-dihydroguanosine 5'-triphosphate + H2O <=> Precursor Z + Diphosphate (R11372, EC 4.6.1.17). Catalysed by cyclic pyranopterin monophosphate synthase: moaC (CSUB8523_0150).
3. Precursor Z => Molybdopterin. Precursor Z + 2 Thiocarboxy-[sulfur-carrier protein] <=> Molybdopterin + 2 Sulfur-carrier protein (R09395, EC 2.8.1.12). Catalysed by molybdopterin synthase catalytic subunit: moaE (CSUB8523_0364).
4. Molybdopterin => Adenylated molybdopterin. ATP + Molybdopterin <=> Diphosphate + Adenylated molybdopterin (R09726, EC 2.7.7.75). Catalysed by molybdopterin adenylyltransferase: mogA (CSUB8523_0836).
5. Adenylated molybdopterin => Molybdoenzyme molybdenum cofactor. Adenylated molybdopterin + Molybdate <=> Molybdoenzyme molybdenum cofactor + AMP + H2O (R09735, EC 2.10.1.1). Catalysed by molybdopterin molybdotransferase: moeA2 (CSUB8523_0363), moeA1 (CSUB8523_0873).

[Tetrahydrofolate biosynthesis, GTP => THF (module M00126, partly present)]
1. GTP => Formamidopyrimidine nucleoside triphosphate. Reaction R00428 (folE, CSUB8523_1271), as in step 1 of module M00988.
2. Formamidopyrimidine nucleoside triphosphate => 2,5-Diaminopyrimidine nucleoside triphosphate. Reaction R05046 (folE, CSUB8523_1271), as in step 2 of module M00988.
3. 2,5-Diaminopyrimidine nucleoside triphosphate => 2,5-Diamino-6-(5'-triphosphoryl-3',4'-trihydroxy-2'-oxopentyl)-amino-4-oxopyrimidine. Reaction R05048 (folE, CSUB8523_1271), as in step 3 of module M00988.
4. 2,5-Diamino-6-(5'-triphosphoryl-3',4'-trihydroxy-2'-oxopentyl)-amino-4-oxopyrimidine => 7,8-Dihydroneopterin 3'-triphosphate. Reaction R04639 (folE, CSUB8523_1271), as in step 4 of module M00988.
5. 7,8-Dihydroneopterin 3'-triphosphate => Dihydroneopterin phosphate. Reaction R04638. No gene is listed for this step.
6. Dihydroneopterin phosphate => 7,8-Dihydroneopterin. Reaction R04621. No gene is listed for this step.
7. 7,8-Dihydroneopterin => 6-(Hydroxymethyl)-7,8-dihydropterin. 7,8-Dihydroneopterin <=> Glycolaldehyde + 6-(Hydroxymethyl)-7,8-dihydropterin (R03504, EC 4.1.2.25). Catalysed by 7,8-dihydroneopterin aldolase/epimerase/oxygenase: folB (CSUB8523_0180).
8. 6-(Hydroxymethyl)-7,8-dihydropterin => 6-Hydroxymethyl-7,8-dihydropterin diphosphate. ATP + 6-(Hydroxymethyl)-7,8-dihydropterin <=> AMP + 6-Hydroxymethyl-7,8-dihydropterin diphosphate (R03503, EC 2.7.6.3). Catalysed by 2-amino-4-hydroxy-6-hydroxymethyldihydropteridine diphosphokinase: folK (CSUB8523_0235).
9. From the product of step 7: 6-(Hydroxymethyl)-7,8-dihydropterin => Dihydropteroate. 6-(Hydroxymethyl)-7,8-dihydropterin + 4-Aminobenzoate <=> Dihydropteroate + H2O (R03066, EC 2.5.1.15). Catalysed by dihydropteroate synthase: folP (CSUB8523_0805).
10. From the product of step 8: 6-Hydroxymethyl-7,8-dihydropterin diphosphate => Dihydropteroate. 6-Hydroxymethyl-7,8-dihydropterin diphosphate + 4-Aminobenzoate <=> Diphosphate + Dihydropteroate (R03067, EC 2.5.1.15). Catalysed by dihydropteroate synthase: folP.
11. Dihydropteroate => Dihydrofolate. ATP + Dihydropteroate + L-Glutamate <=> ADP + Orthophosphate + Dihydrofolate (R02237, EC 6.3.2.12, 6.3.2.17). Catalysed by dihydrofolate synthase / folylpolyglutamate synthase: folC (CSUB8523_1313).
12. Dihydrofolate <=> Tetrahydrofolate. Reaction R00936 or R00939. No gene is listed for this step.

[Further reactions]
GTP => 2,5-Diamino-6-(5-phospho-D-ribosylamino)pyrimidin-4(3H)-one. GTP + 4 H2O <=> Formate + 2,5-Diamino-6-(5-phospho-D-ribosylamino)pyrimidin-4(3H)-one + 2 Orthophosphate (R00425, EC 3.5.4.25). Catalysed by GTP cyclohydrolase II: ribA (CSUB8523_1399); 3,4-dihydroxy 2-butanone 4-phosphate synthase / GTP cyclohydrolase II: ribAB (CSUB8523_0629).
7,8-Dihydroneopterin 3'-triphosphate => 6-Pyruvoyltetrahydropterin. 7,8-Dihydroneopterin 3'-triphosphate <=> 6-Pyruvoyltetrahydropterin + Triphosphate (R04286, EC 4.2.3.12). Catalysed by 6-pyruvoyltetrahydropterin/6-carboxytetrahydropterin synthase: queD.
7,8-Dihydroneopterin => 7,8-Dihydroxanthopterin. 7,8-Dihydroneopterin + Oxygen <=> 7,8-Dihydroxanthopterin + Formate + Glycolaldehyde (R11037, EC 1.13.11.81). Catalysed by 7,8-dihydroneopterin aldolase/epimerase/oxygenase: folB.
7,8-Dihydroneopterin <=> 7,8-Dihydromonapterin (R11073, EC 5.1.99.8). Catalysed by 7,8-dihydroneopterin aldolase/epimerase/oxygenase: folB.
Tetrahydrofolate <=> THF-L-glutamate. ATP + Tetrahydrofolate + L-Glutamate <=> ADP + Orthophosphate + THF-L-glutamate (R00942, EC 6.3.2.17). Catalysed by dihydrofolate synthase / folylpolyglutamate synthase: folC.
Molybdoenzyme molybdenum cofactor => Guanylyl molybdenum cofactor. Molybdoenzyme molybdenum cofactor + GTP <=> Guanylyl molybdenum cofactor + Diphosphate (R11581, EC 2.7.7.77). Catalysed by molybdenum cofactor guanylyltransferase: mobA (CSUB8523_1851).
Chorismate => 4-Amino-4-deoxychorismate. Chorismate + L-Glutamine <=> 4-Amino-4-deoxychorismate + L-Glutamate (R01716, EC 2.6.1.85). Catalysed by para-aminobenzoate synthetase component II: pabA (CSUB8523_1257); para-aminobenzoate synthetase / 4-amino-4-deoxychorismate lyase: pabB (CSUB8523_1256).
4-Amino-4-deoxychorismate => 4-Aminobenzoate. 4-Amino-4-deoxychorismate <=> 4-Aminobenzoate + Pyruvate (R05553, EC 4.1.3.38). Catalysed by para-aminobenzoate synthetase / 4-amino-4-deoxychorismate lyase: pabB.
THF-polyglutamate <=> THF-polyglutamate. ATP + THF-polyglutamate(n) + L-Glutamate <=> ADP + Orthophosphate + THF-polyglutamate(n+1) (R04241, EC 6.3.2.17). Catalysed by dihydrofolate synthase / folylpolyglutamate synthase: folC.

[Modules complete in this genome]
Molybdenum cofactor biosynthesis, GTP => molybdenum cofactor (M00880)
PreQ1 biosynthesis, GTP => 7-Aminomethyl-7-deazaguanine (M00988)
